beta-Alanine metabolism in an organism or community that the file does not name
Subsystem of Paenibacillus_SEED_model (davidarturolr/BCOM4102), a genome-scale metabolic model of an organism or community that the file does not name. It holds 5 reactions and 9 genes.
The model file names no subsystems; reactions are grouped by the subsystem or pathway that their identifiers have in BiGG, VMH, KEGG or MetaCyc, so a group may be only a fragment of its pathway.

1. N-Acetyl-beta-alanine amidohydrolase (rxn00658_c0), EC 3.5.1.21
   H2O + N-Acetyl-beta-alanine ⇌ Acetate + beta-Alanine  (cytosol_0)
   Genes: fig|6666666.757261.peg.3666 or fig|6666666.757261.peg.197

2. 3 aminopropanal NAD plus oxidoreductase (rxn00653_c0), EC 1.2.1.-, 1.2.1.19, 1.2.1.3
   NADH + 2 H+ + beta-Alanine ⇌ H2O + NAD + 3-Aminopropanal  (cytosol_0)
   Genes: fig|6666666.757261.peg.2288 or fig|6666666.757261.peg.357

3. Pantoate beta alanine ligase AMP forming (rxn01791_c0), EC 6.3.2.1
   ATP + beta-Alanine + Pantoate → PPi + AMP + 2 H+ + PAN  (cytosol_0)
   Genes: fig|6666666.757261.peg.3113

4. beta alanyl CoA ammonia lyase acryloyl CoA forming (rxn02182_c0), EC 4.3.1.6
   beta-Alanyl-CoA ⇌ NH3 + Acrylyl-CoA  (cytosol_0)
   Genes: fig|6666666.757261.peg.877

5. L aspartate 1 carboxy lyase beta alanine forming (rxn00346_c0), EC 4.1.1.11, 4.1.1.15
   L-Aspartate + H+ → CO2 + beta-Alanine  (cytosol_0)
   Genes: (fig|6666666.757261.peg.2100 or fig|6666666.757261.peg.3114) or fig|6666666.757261.peg.4059